AGORA2 Escherichia coli P0301867 5: Ubiquinone and other terpenoid-quinone biosynthesis
Organism: Escherichia coli P0301867 5
28 reactions and 17 genes.

1. oxidoreductase (2OMMBOX), EC 1.14.13.-
   2-Octaprenyl-3-methyl-6-methoxy-1,4-benzoquinone + NADPH + O2 -> H2O + NADP+ + 2-Octaprenyl-3-methyl-5-hydroxy-6-methoxy-1,4-benzoquinone  (cytosol)
   Genes: 1116069.3.1041_16.peg
   MetaNetX MNXR60025

2. 3-demethylubiquinone-9 3-o-methyltransferase (DMQMT2), EC 2.1.1.64
   S-Adenosyl-L-methionine + 2-Octaprenyl-3-methyl-5-hydroxy-6-methoxy-1,4-benzoquinone <-> S-Adenosyl-L-homocysteine + Ubiquinone-8  (cytosol)
   Genes: 1116069.3.2790_11.peg or 1116069.3.2790_11.peg
   MetaNetX MNXR85363

3. S-adenosylmethione,2-demthylmenaquinone methyltransferase (menaquinone 7) (AMMQT72)
   S-Adenosyl-L-homocysteine + Menaquinol 7 + NADP+ -> 2-Demethylmenaquinone 7 + S-Adenosyl-L-methionine + NADPH  (cytosol)
   MetaNetX MNXR93929

4. 1,4-dihydroxy-2-naphthoate polyprenyltransferase (DHNAOT7), EC 2.5.1.74
   2-Demethylmenaquinone 7 + CO2 + NADH + Diphosphate -> 1,4-Dihydroxy-2-naphthoate + all-trans-Heptaprenyl diphosphate + NAD+  (cytosol)
   MetaNetX MNXR79883

5. 1,4-dihydroxy-2-naphthoate octaprenyltransferase (DHNAOT)
   1,4-Dihydroxy-2-naphthoate + all-trans-Octaprenyl diphosphate -> 2-Demethylmenaquinone 8 + CO2 + H+ + Diphosphate  (cytosol)
   Genes: 1116069.3.4726.peg

6. S-adenosylmethione:2-demthylmenaquinone methyltransferase (menaquinone 8) (AMMQT8r)
   2-Demethylmenaquinone 8 + S-Adenosyl-L-methionine <-> S-Adenosyl-L-homocysteine + H+ + Menaquinone 8  (cytosol)
   Genes: 1116069.3.4584.peg
   MetaNetX MNXR68360

7. 1,4-dihydroxy-2-naphthoate octaprenyltransferase (DHNAOT4), EC 2.5.1.74
   1,4-Dihydroxy-2-naphthoate + H+ + all-trans-Octaprenyl diphosphate -> 2-Demethylmenaquinol 8 + CO2 + Diphosphate  (cytosol)
   MetaNetX MNXR55224

8. S-adenosylmethione:2-demthylmenaquinole methyltransferase (menaquinone 8) (AMMQLT8), EC 2.1.1.163
   2-Demethylmenaquinol 8 + S-Adenosyl-L-methionine -> S-Adenosyl-L-homocysteine + H+ + Menaquinol 8  (cytosol)
   MetaNetX MNXR710

9. 3-Dimethylubiquinonol 3-methyltransferase (DMQMT), EC 2.1.1.64
   2-Octaprenyl-3-methyl-5-hydroxy-6-methoxy-1,4-benzoquinol + S-Adenosyl-L-methionine -> S-Adenosyl-L-homocysteine + H+ + Ubiquinol-8  (cytosol)
   MetaNetX MNXR1632

10. 2-octaprenyl-6-hydroxyphenol methylase (OHPHM), EC 2.1.1.222, 2.1.1.64
   2-Octaprenyl-6-hydroxyphenol + S-Adenosyl-L-methionine -> 2-Octaprenyl-6-methoxyphenol + S-Adenosyl-L-homocysteine + H+  (cytosol)
   Genes: 1116069.3.2790_11.peg or 1116069.3.2790_11.peg
   MetaNetX MNXR3953

11. 2-octaprenyl-6-methoxyphenol hydroxylase (2OMPHH), EC 1.14.13.-
   2-Octaprenyl-6-methoxyphenol + O2 -> 2-Octaprenyl-6-methoxy-1,4-benzoquinone + H2O  (cytosol)
   Genes: 1116069.3.3462.peg
   MetaNetX MNXR80794

12. 2-octaprenyl-6-methoxyphenol hydroxylase (anaerobic) (OMPHHX3), EC 1.14.13.-
   2-Octaprenyl-6-methoxyphenol + 2 ATP + 3 H2O + NAD+ -> 2-Octaprenyl-6-methoxy-1,4-benzoquinol + 2 ADP + 3 H+ + NADH + 2 phosphate  (cytosol)

13. 2-Octaprenyl-6-methoxy-benzoquinol methylase (OMBZLM), EC 2.1.1.201
   2-Octaprenyl-6-methoxy-1,4-benzoquinol + S-Adenosyl-L-methionine -> 2-Octaprenyl-3-methyl-6-methoxy- 1,4-benzoquinol + S-Adenosyl-L-homocysteine + H+  (cytosol)
   MetaNetX MNXR69584

14. 2-Octaprenyl-3-methyl-6-methoxy-1,4-benzoquinol hydroxylase (anaerobic) (OMMBLHX3), EC 1.14.13.-
   2-Octaprenyl-3-methyl-6-methoxy- 1,4-benzoquinol + 2 ATP + 3 H2O + NAD+ -> 2-Octaprenyl-3-methyl-5-hydroxy-6-methoxy-1,4-benzoquinol + 2 ADP + 3 H+ + NADH + 2 phosphate  (cytosol)
   MetaNetX MNXR69587

15. Chorismate pyruvate lyase (CHRPL), EC 4.1.3.40
   chorismate -> 4-hydroxybenzoate + Pyruvate  (cytosol)
   Genes: 1116069.3.4838_1.peg
   MetaNetX MNXR1161

16. Hydroxybenzoate octaprenyltransferase (HBZOPT), EC 2.5.1.39
   4-hydroxybenzoate + all-trans-Octaprenyl diphosphate -> 3-Octaprenyl-4-hydroxybenzoate + Diphosphate  (cytosol)
   Genes: 1116069.3.4839_4.peg
   MetaNetX MNXR55621

17. Octaprenyl-hydroxybenzoate decarboxylase (OPHBDC), EC 4.1.1.-
   3-Octaprenyl-4-hydroxybenzoate + H+ -> 2-Octaprenylphenol + CO2  (cytosol)
   Genes: 1116069.3.4592_6.peg
   MetaNetX MNXR3978

18. R04987 (NOPHMO), EC 1.14.13.-
   2-Octaprenylphenol + H+ + NADPH + O2 -> 2-Octaprenyl-6-hydroxyphenol + H2O + NADP+  (cytosol)
   Genes: 1116069.3.3461.peg
   MetaNetX MNXR15867

19. 2-Octaprenylphenol hydroxylase (anaerobic) (OPHHX3)
   2-Octaprenylphenol + 2 ATP + 3 H2O + NAD+ -> 2-Octaprenyl-6-hydroxyphenol + 2 ADP + 3 H+ + NADH + 2 phosphate  (cytosol)
   MetaNetX MNXR3981

20. 2 succinyl 6 hydroxy 2 4 cyclohexadiene 1 carboxylate synthase (2S6HCC), EC 4.2.99.20, 2.2.1.9
   2-Oxoglutarate + H+ + Isochorismate <-> 2-Succinyl-6-hydroxy-2,4-cyclohexadiene-1-carboxylate + CO2 + Pyruvate  (cytosol)
   MetaNetX MNXR27537

21. O-succinylbenzoate-CoA synthase (SUCBZS), EC 4.2.1.-
   2-Succinyl-6-hydroxy-2,4-cyclohexadiene-1-carboxylate -> H2O + o-Succinylbenzoate  (cytosol)
   Genes: 1116069.3.2822.peg
   MetaNetX MNXR4945

22. o-succinylbenzoate-CoA ligase (SUCBZL), EC 6.2.1.26
   ATP + CoA + o-Succinylbenzoate -> AMP + Diphosphate + O-Succinylbenzoyl-CoA  (cytosol)
   Genes: 1116069.3.2821.peg
   MetaNetX MNXR4944

23. 1,4-dihydroxy-2-naphthoyl-CoA synthase (DHNAS)
   H+ + O-Succinylbenzoyl-CoA -> 1,4-Dihydroxy-2-naphthoyl-CoA + H2O  (cytosol)
   Genes: ECP03018675_RS14280

24. 1,4-dihydroxy-2-naphthoyl-CoA hydrolase (NCOAH)
   1,4-Dihydroxy-2-naphthoyl-CoA + H2O -> CoA + 1,4-Dihydroxy-2-naphthoate + H+  (cytosol)
   Genes: 1116069.3.2176.peg

25. naphthoate synthase (NPHS), EC 4.1.3.36
   O-Succinylbenzoyl-CoA -> CoA + 1,4-Dihydroxy-2-naphthoate  (cytosol)
   Genes: 1116069.3.2823.peg
   MetaNetX MNXR3857

26. isochorismate synthase (ICHORS), EC 5.4.99.6
   chorismate <-> Isochorismate  (cytosol)
   Genes: 1116069.3.2826.peg
   MetaNetX MNXR3070

27. 2-succinyl-5-enolpyruvyl-6-hydroxy-3-cyclohexene-1-carboxylic-acid synthase (SEPHCHS), EC 2.2.1.9
   2-Oxoglutarate + H+ + Isochorismate -> 2-Succinyl-5-enolpyruvyl-6-hydroxy-3-cyclohexene-1-carboxylate + CO2  (cytosol)
   Genes: 1116069.3.2825.peg
   MetaNetX MNXR57284

28. 2-succinyl-6-hydroxy-2,4-cyclohexadiene-1-carboxylate synthase (SHCHCS3), EC 4.2.99.20
   2-Succinyl-5-enolpyruvyl-6-hydroxy-3-cyclohexene-1-carboxylate -> 2-Succinyl-6-hydroxy-2,4-cyclohexadiene-1-carboxylate + Pyruvate  (cytosol)
   Genes: 1116069.3.2824.peg
   MetaNetX MNXR57288

Genes: 1116069.3.1041_16.peg, 1116069.3.3462.peg, 1116069.3.4584.peg, 1116069.3.4838_1.peg, 1116069.3.4726.peg, ECP03018675_RS14280, 1116069.3.2790_11.peg, 1116069.3.4839_4.peg, 1116069.3.2826.peg, 1116069.3.2176.peg, 1116069.3.3461.peg, 1116069.3.2823.peg, 1116069.3.4592_6.peg, 1116069.3.2825.peg, 1116069.3.2824.peg, 1116069.3.2821.peg, 1116069.3.2822.peg